One subsystem of Cecum.out.p_ctg.gfa.seq.fa.len.linear.fa.bin.684 (ParkinsonLab/ChickenGIT_modeling), a genome-scale metabolic model of an organism or community that the file does not name: 29 reactions and 4 genes.

1. NAD+ phosphohydrolase, EC 3.6.1.23, 3.6.1.9, 3.6.1.19
   H2O + NAD => 2 H+ + AMP + Nicotinamide ribonucleotide  (cytosol)
   Genes: sequence_2_12113_11538

2. ATP:2'-deoxy-5-hydroxymethylcytidine-5'-diphosphate phosphotransferase, EC 2.7.4.6
   ATP + 2'-Deoxy-5-hydroxymethylcytidine-5'-diphosphate <=> ADP + 2'-Deoxy-5-hydroxymethylcytidine-5'-triphosphate  (cytosol)
   Genes: sequence_11_14347_13709 or sequence_5_97095_97733

3. ATP:UDP phosphotransferase, EC 2.7.4.6
   ATP + UDP <=> ADP + UTP  (cytosol)
   Genes: sequence_11_14347_13709 or sequence_5_97095_97733

4. Uridine triphosphate pyrophosphohydrolase, EC 3.6.1.23, 3.6.1.9, 3.6.1.19
   H2O + UTP => PPi + 2 H+ + UMP  (cytosol)
   Genes: sequence_2_12113_11538

5. FAD nucleotidohydrolase, EC 3.6.1.23, 3.6.1.9, 3.6.1.19
   H2O + FAD => 2 H+ + AMP + FMN  (cytosol)
   Genes: sequence_2_12113_11538

6. TMDSf, EC 2.1.1.45
   5-10-Methylenetetrahydrofolate + dUMP + FMNH2 <=> H+ + FMN + Tetrahydrofolate + dTMP  (cytosol)
   Genes: sequence_4_21057_21881

7. UDP-glucose glucophosphohydrolase, EC 3.6.1.23, 3.6.1.9, 3.6.1.19
   H2O + UDP-glucose => 2 H+ + UMP + Glucose-1-phosphate  (cytosol)
   Genes: sequence_2_12113_11538

8. ATP:GDP phosphotransferase, EC 2.7.4.6
   ATP + GDP <=> ADP + GTP  (cytosol)
   Genes: sequence_11_14347_13709 or sequence_5_97095_97733

9. ATP:nucleoside-diphosphate phosphotransferase, EC 2.7.4.6
   ATP + NDP <=> ADP + NTP  (cytosol)
   Genes: sequence_11_14347_13709 or sequence_5_97095_97733

10. GTP diphosphohydrolase (diphosphate-forming), EC 3.6.1.23, 3.6.1.9, 3.6.1.19
   H2O + GTP => PPi + 2 H+ + GMP  (cytosol)
   Genes: sequence_2_12113_11538

11. 3'-phosphoadenylyl-sulfate sulfohydrolase, EC 3.6.1.23, 3.6.1.9, 3.6.1.19
   H2O + 3-phosphoadenylylsulfate => 2 H+ + Adenosine 3-5-bisphosphate + Sulfate  (cytosol)
   Genes: sequence_2_12113_11538

12. ATP:CDP phosphotransferase, EC 2.7.4.6
   ATP + CDP <=> ADP + CTP  (cytosol)
   Genes: sequence_11_14347_13709 or sequence_5_97095_97733

13. ATP:IDP phosphotransferase, EC 2.7.4.6
   ATP + IDP <=> ADP + ITP  (cytosol)
   Genes: sequence_11_14347_13709 or sequence_5_97095_97733

14. Inosine 5'-triphosphate pyrophosphohydrolase, EC 3.6.1.23, 3.6.1.9, 3.6.1.19
   H2O + ITP => PPi + 2 H+ + IMP  (cytosol)
   Genes: sequence_2_12113_11538

15. ATP:dADP phosphotransferase, EC 2.7.4.6
   ATP + dADP <=> ADP + dATP  (cytosol)
   Genes: sequence_11_14347_13709 or sequence_5_97095_97733

16. ATP:dGDP phosphotransferase, EC 2.7.4.6
   ATP + dGDP <=> ADP + dGTP  (cytosol)
   Genes: sequence_11_14347_13709 or sequence_5_97095_97733

17. 2'-Deoxyguanosine 5'-triphosphate diphosphohydrolase, EC 3.6.1.23, 3.6.1.9, 3.6.1.19
   H2O + dGTP => PPi + 2 H+ + dGMP  (cytosol)
   Genes: sequence_2_12113_11538

18. ATP:dTDP phosphotransferase, EC 2.7.4.6
   ATP + dTDP <=> ADP + TTP  (cytosol)
   Genes: sequence_11_14347_13709 or sequence_5_97095_97733

19. ATP:dCDP phosphotransferase, EC 2.7.4.6
   ATP + dCDP <=> ADP + dCTP  (cytosol)
   Genes: sequence_11_14347_13709 or sequence_5_97095_97733

20. ATP:dUDP phosphotransferase, EC 2.7.4.6
   ATP + dUDP <=> ADP + dUTP  (cytosol)
   Genes: sequence_11_14347_13709 or sequence_5_97095_97733

21. dUTP nucleotidohydrolase, EC 3.6.1.23, 3.6.1.9, 3.6.1.19
   H2O + dUTP => PPi + 2 H+ + dUMP  (cytosol)
   Genes: sequence_2_12113_11538

22. 5,10-Methylenetetrahydrofolate:dUMP C-methyltransferase, EC 2.1.1.45
   5-10-Methylenetetrahydrofolate + dUMP => Dihydrofolate + dTMP  (cytosol)
   Genes: sequence_4_21057_21881

23. XTP pyrophosphohydrolase, EC 3.6.1.23, 3.6.1.9, 3.6.1.19
   H2O + XTP => PPi + 2 H+ + XMP  (cytosol)
   Genes: sequence_2_12113_11538

24. Deamino-NAD+ nucleotidohydrolase, EC 3.6.1.23, 3.6.1.9, 3.6.1.19
   H2O + Deamido-NAD => 2 H+ + AMP + Nicotinate ribonucleotide  (cytosol)
   Genes: sequence_2_12113_11538

25. Dephospho-CoA nucleotidohydrolase, EC 3.6.1.23, 3.6.1.9, 3.6.1.19
   H2O + Dephospho-CoA => 2 H+ + AMP + Phosphopantetheine  (cytosol)
   Genes: sequence_2_12113_11538

26. ATP:dIDP phosphotransferase, EC 2.7.4.6
   ATP + dIDP <=> ADP + dITP  (cytosol)
   Genes: sequence_11_14347_13709 or sequence_5_97095_97733

27. 2'-Deoxyinosine-5'-triphosphate pyrophosphohydrolase, EC 3.6.1.23, 3.6.1.9, 3.6.1.19
   H2O + dITP => PPi + 2 H+ + dIMP  (cytosol)
   Genes: sequence_2_12113_11538

28. Dinucleotide nucleotidohydrolase, EC 3.6.1.23, 3.6.1.9, 3.6.1.19
   H2O + Dinucleotide => 2 Mononucleotide  (cytosol)
   Genes: sequence_2_12113_11538

29. inosine triphosphate pyrophosphatase, EC 3.6.1.23, 3.6.1.9, 3.6.1.19
   H2O + 6-Thioinosine-5'-triphosphate => PPi + H+ + 6-Thioinosine 5'-monophosphate  (cytosol)
   Genes: sequence_2_12113_11538

Subsystem: pyrimidine deoxyribonucleotides de novo biosynthesis II